Phenylalanine metabolism in Ferrimonas balearica (strain DSM 9799 / CCM 4581 / PAT)
Subsystem of Path2Models BMID000000140271, a genome-scale metabolic model of Ferrimonas balearica (strain DSM 9799 / CCM 4581 / PAT). It holds 20 reactions and 24 genes.
The model assigns no subsystems; reactions are grouped by the KEGG pathway of their KEGG reaction, so a group may be only a fragment of its pathway. Arrows are two-way because the pipeline did not curate directions.

reaction | equation | compartment | EC | gene rule | PMID
MNXR59246_i: D-phenylalanine:acceptor oxidoreductase (deaminating) | H2O + D-phenylalanine zwitterion + an oxidized electron acceptor <=> NH4(+) + keto-phenylpyruvate + AH2 | intracellular | 1.4.99.1 | FBAL_RS12250 [Fbal_2398] | -
MNXR7121_i: L-phenylalanine:NAD+ oxidoreductase (deaminating) | H2O + NAD(+) + L-phenylalanine <=> H(+) + NADH(2-) + NH4(+) + keto-phenylpyruvate | intracellular | 1.4.1.20, 1.4.1.9 | hisC [Fbal_1711] or FBAL_RS09775 [Fbal_1917] or hisC [Fbal_1941] or FBAL_RS18180 [Fbal_3558] | -
MNXR353_i: acetaldehyde:NAD+ oxidoreductase (CoA-acetylating) | H(+) + NADH(2-) + acetyl-CoA(4-) <=> CoA + acetaldehyde + NAD(+) | intracellular | 1.2.1.10 | adhE [Fbal_1490] or MetaCyc_GHY2_1539_MONOMER | -
MNXR60328_i: (S)-3-hydroxyacyl-CoA:NAD+ oxidoreductase | H(+) + NADH(2-) + 3-oxoadipyl-CoA(5-) <=> 3-hydroxyadipyl-CoA + NAD(+) | intracellular | 1.1.1.157, 1.1.1.35 | fadB [Fbal_0012] or fadJ [Fbal_2630] or MetaCyc_GHY2_2749_MONOMER | -
MNXR60329_i: (3S)-3-hydroxyacyl-CoA hydro-lyase | H2O + 2,3-didehydroadipoyl-CoA <=> 3-hydroxyadipyl-CoA | intracellular | 4.2.1.17 | fadB [Fbal_0012] or fadJ [Fbal_2630] | -
MNXR15084_i: Phenylethylalcohol:NAD+ oxidoreductase | H(+) + NADH(2-) + phenylacetaldehyde <=> 2-phenylethanol + NAD(+) | intracellular | 1.1.1.1, 1.1.1.90 | MetaCyc_GHY2_1539_MONOMER or MetaCyc_GHY2_3034_MONOMER | -
MNXR10200_i: L-Phenylalanine:oxygen oxidoreductase (deaminating) | H2O + dioxygen + L-phenylalanine <=> NH4(+) + keto-phenylpyruvate + hydrogen peroxide | intracellular | 1.4.3.2 | hisC [Fbal_1711] or FBAL_RS09775 [Fbal_1917] or hisC [Fbal_1941] or FBAL_RS18180 [Fbal_3558] | -
MNXR7145_i: L-phenylalanine ammonia-lyase (trans-cinnamate-forming) | NH4(+) + (2E)-3-phenylprop-2-enoate <=> L-phenylalanine | intracellular | 4.3.1.24, 4.3.1.25, 4.3.1.5 | MetaCyc_GHY2_3272_MONOMER | -
MNXR32168_i: L-Phenylalanine:2-oxoglutarate aminotransferase | 2-oxoglutarate + L-phenylalanine <=> keto-phenylpyruvate + L-glutamate | intracellular | 2.6.1.1, 2.6.1.24, 2.6.1.42, 2.6.1.5, 2.6.1.57, 2.6.1.58, 2.6.1.60, 2.6.1.7, 2.6.1.9 | hisC [Fbal_1711] or hisC [Fbal_1941] or FBAL_RS18180 [Fbal_3558] or FBAL_RS09775 [Fbal_1917] or MetaCyc_GHY2_1983_MONOMER | -
MNXR4405_i: Phenylpyruvate:oxygen oxidoreductase (hydroxylating,decarboxylating) | CO(2) + (2-hydroxyphenyl)acetate <=> keto-phenylpyruvate + dioxygen | intracellular | 1.13.11.27 | hppD [Fbal_2577] or MetaCyc_GHY2_2693_MONOMER | -
MNXR4243_i: L-Phenylalanine,tetrahydrobiopterin:oxygen oxidoreductase (4-hydroxylating) | 5,6,7,8-tetrahydrobiopterin + dioxygen + L-phenylalanine <=> H2O + D-erythro-7,8-dihydrobiopterin + L-tyrosine zwitterion | intracellular | 1.14.16.1 | phhA [Fbal_2580] | -
MNXR59176_i: L-Phenylalanine:oxygen 2-oxidoreductase (decarboxylating) | dioxygen + L-phenylalanine <=> CO(2) + 2-phenylacetamide | intracellular | 1.11.1.21, 1.11.1.7 | katG [Fbal_1463] or katG [Fbal_1689] | -
MNXR19040_i: phenylacetyl-CoA:oxygen oxidoreductase (1,2-epoxidizing) | H2O + 2-(1,2-epoxy-1,2-dihydrophenyl)acetyl-CoA + NADP(+) <=> H(+) + dioxygen + phenylacetyl-CoA(4-) + NADPH | intracellular | 1.14.13.149 | MetaCyc_GHY2_2829_MONOMER | -
MNXR4073_i: Phenylacetate:CoA ligase | diphosphate(3-) + AMP + phenylacetyl-CoA(4-) <=> CoA + ATP + phenylacetate | intracellular | 6.2.1.-, 6.2.1.30 | FBAL_RS15505 [Fbal_3021] or MetaCyc_GHY2_3154_MONOMER | -
MNXR8072_i: L-phenylalanine:pyruvate aminotransferase | pyruvate + L-phenylalanine <=> keto-phenylpyruvate + L-alanine zwitterion | intracellular | 2.6.1.58 | hisC [Fbal_1711] or FBAL_RS09775 [Fbal_1917] or hisC [Fbal_1941] or FBAL_RS18180 [Fbal_3558] | -
MNXR3787_i: N-Benzoylglycine amidohydrolase | benzoate + glycine <=> N-benzoylglycine + H2O | intracellular | 3.5.1.32 | FBAL_RS15695 [Fbal_3059] or MetaCyc_GHY2_3192_MONOMER | -
MNXR209_i: Succinyl-CoA:acetyl-CoA C-acyltransferase | CoA + 3-oxoadipyl-CoA(5-) <=> acetyl-CoA(4-) + succinyl-CoA(5-) | intracellular | 2.3.1.-, 2.3.1.16, 2.3.1.174 | fadA [Fbal_0011] or fadI [Fbal_2631] | -
MNXR61239_i: 2-oxepin-2(3H)-ylideneacetyl-CoA hydrolyase | H2O + oxepin-CoA <=> 3-oxo-5,6-dehydrosuberyl-CoA semialdehyde | intracellular | 3.7.1.16 | - | -
MNXR61234_i: 3-oxo-5,6-dehydrosuberyl-CoA semialdehyde:NADP+ oxidoreductase | H2O + 3-oxo-5,6-dehydrosuberyl-CoA semialdehyde + NADP(+) <=> 2 H(+) + 3-oxo-5,6-dehydrosuberyl-CoA + NADPH | intracellular | 1.17.1.7 | - | -
MNXR19039_i: 2-(1,2-epoxy-1,2-dihydrophenyl)acetyl-CoA isomerase | oxepin-CoA <=> 2-(1,2-epoxy-1,2-dihydrophenyl)acetyl-CoA | intracellular | 5.3.3.18 | MetaCyc_GHY2_3425_MONOMER | -

Genes: FBAL_RS15505, MetaCyc_GHY2_3154_MONOMER, hppD, MetaCyc_GHY2_2693_MONOMER, hisC, FBAL_RS18180, FBAL_RS09775, MetaCyc_GHY2_1983_MONOMER, FBAL_RS12250, FBAL_RS15695, MetaCyc_GHY2_3192_MONOMER, phhA, katG, fadA, fadI, adhE, MetaCyc_GHY2_1539_MONOMER, fadB, fadJ, MetaCyc_GHY2_2749_MONOMER, MetaCyc_GHY2_3425_MONOMER, MetaCyc_GHY2_3034_MONOMER, MetaCyc_GHY2_2829_MONOMER, MetaCyc_GHY2_3272_MONOMER